AGORA2 Helicobacter pylori GAM249T: Galactose metabolism
Organism: Helicobacter pylori GAM249T
3 reactions and 7 genes.
Reactions are grouped by the subsystem they have in other AGORA2 strains.

1. 2-dehydro-3-deoxy-6-phosphogalactonate aldolase, EC 4.1.2.21
   2-Dehydro-3-deoxy-D-galactonate 6-phosphate <=> Glyceraldehyde 3-phosphate + Pyruvate  (cytoplasm)
   Genes: HMPREF1410_RS06735 or HMPREF1410_RS0102260 or WP_001948589.1 or WP_025454611.1

2. UTP-Glucose-1-Phosphate Uridylyltransferase, EC 2.7.7.9
   D-Glucose 1-phosphate + H+ + UTP <=> Diphosphate + UDPglucose  (cytoplasm)
   Genes: HMPREF1410_RS04460 or WP_000591518.1

3. UDPglucose 4-Epimerase, EC 5.1.3.2
   UDPglucose <=> UDP-D-galactose(2-)  (cytoplasm)
   Genes: HMPREF1410_RS02970

Genes: HMPREF1410_RS06735, HMPREF1410_RS0102260, WP_001948589.1, WP_025454611.1, HMPREF1410_RS04460, WP_000591518.1, HMPREF1410_RS02970